Path2Models BMID000000141324: Phosphonate and phosphinate metabolism
Organism: Salmonella paratyphi A (strain AKU_12601)
4 reactions and 6 genes.
The model assigns no subsystems; reactions are grouped by the KEGG pathway of their KEGG reaction, so a group may be only a fragment of its pathway. Arrows are two-way because the pipeline did not curate directions.

reaction | equation | compartment | EC | gene rule | PMID
Phosphonoacetate phosphonohydrolase | H2O + hydrogen phosphonatoacetate(2-) <=> H(+) + acetate + phosphate | intracellular | 3.11.1.2 | SSPA3814 | -
acetyl-CoA:demethylphosphinothricin N-acetyltransferase | H(+) + CoA + N-acetyl demethylphosphinothricin <=> acetyl-CoA(4-) + demethyl-phosphinothricin | intracellular | 2.3.1.- | SSPA1186 | -
(2-Aminoethyl)phosphonate:pyruvate aminotransferase | (2-aminoethyl)phosphonic acid zwitterion + pyruvate <=> L-alanine zwitterion + phosphonoacetaldehyde | intracellular | 2.6.1.37 | SSPA2134 or MetaCyc_GH9O_3144_MONOMER | -
2-Phosphonoacetaldehyde phosphonohydrolase | H2O + phosphonoacetaldehyde <=> H(+) + acetaldehyde + phosphate | intracellular | 3.11.1.1 | SSPA2133 or MetaCyc_GH9O_3143_MONOMER | -

Genes: SSPA3814, SSPA2133, MetaCyc_GH9O_3143_MONOMER, SSPA1186, SSPA2134, MetaCyc_GH9O_3144_MONOMER